Sulfur cycle - Atrimonas thermophila
KEGG pathway atho01320
Organism: Atrimonas thermophila (Prokaryotes > Bacteria > Atribacterota > Atrimonas)
Projected from a reference pathway through KEGG orthologs, so not all of it need apply to this organism.
Class: Pathway map

Sulfur is one of the six most common chemical elements CHNOPS that constitute living organisms. This map shows a biogeochemical cycle of sulfur compounds and how different microorganisms are responsible for chemical transformations under different environments including atmospheric, hydrospheric and lithospheric environments. Details of chemical reactions and responsible enzymes are shown in map00920 for Sulfur metabolism. Here chemical transformations are represented by KEGG modules, including sulfur reduction from elemental sulfur to hydrogen sulfide by sulfur-reducing bacteria and archaea, sulfide oxidation from hydrogen sulfide to elemental sulfur by sulfur-oxidizing phototrophs, sulfur oxidataion from thiosulfate to sulfate by sulfur-oxidizing chemotrophs, dissimilatory sulfate reduction by sulfate-reducing bacteria and archaea, and assimilatory sulfate reduction by both prokaryotes and eukaryotes excluding animals.

Reactions:
- Hydrogen sulfide => L-Cysteine. O-Acetyl-L-serine + Hydrogen sulfide <=> L-Cysteine + Acetate (R00897, EC 2.5.1.47). Catalysed by cysteine synthase: cysK (M15_20060).

Modules complete in this genome:
- Cysteine biosynthesis, serine => cysteine (M00021)
